A KEGG organism pathway
Organism: Desulfurella acetivorans (Prokaryotes > Bacteria > Campylobacterota > Desulfurella) (part 1 of 2)
Genes are placed on KEGG's reference pathway by orthology. The organism may not use every step.

[Reaction sequence 1]
Step 1: Pyruvate <=> (S)-2-Acetolactate. (S)-2-Acetolactate + CO2 <=> 2 Pyruvate (R00226, EC 2.2.1.6). Catalysed by acetolactate synthase I/II/III large subunit: DESACE_01410; acetolactate synthase I/III small subunit: DESACE_01405.
Step 2: (S)-2-Acetolactate <=> 3-Hydroxy-3-methyl-2-oxobutanoic acid (R05071, EC 1.1.1.86). Catalysed by ketol-acid reductoisomerase: DESACE_01400.
Step 3: 3-Hydroxy-3-methyl-2-oxobutanoic acid <=> (R)-2,3-Dihydroxy-3-methylbutanoate. (R)-2,3-Dihydroxy-3-methylbutanoate + NADP+ <=> 3-Hydroxy-3-methyl-2-oxobutanoic acid + NADPH + H+ (R04440, EC 1.1.1.86). Catalysed by ketol-acid reductoisomerase: DESACE_01400.
  Alternative to steps 2-3: (S)-2-Acetolactate => (R)-2,3-Dihydroxy-3-methylbutanoate. (R)-2,3-Dihydroxy-3-methylbutanoate + NADP+ <=> (S)-2-Acetolactate + NADPH + H+ (R04439, EC 1.1.1.86). Catalysed by ketol-acid reductoisomerase: DESACE_01400.
Step 4: (R)-2,3-Dihydroxy-3-methylbutanoate <=> 3-Methyl-2-oxobutanoic acid. (R)-2,3-Dihydroxy-3-methylbutanoate <=> 3-Methyl-2-oxobutanoic acid + H2O (R04441, EC 4.2.1.9). Catalysed by dihydroxy-acid dehydratase: DESACE_08830.
Step 5: 3-Methyl-2-oxobutanoic acid <=> L-Valine. L-Valine + 2-Oxoglutarate <=> 3-Methyl-2-oxobutanoic acid + L-Glutamate (R01214, EC 2.6.1.42). Catalysed by branched-chain amino acid aminotransferase: DESACE_04830.
Step 6: New starting compound: 2-Oxobutanoate <=> (S)-2-Aceto-2-hydroxybutanoate. Pyruvate + 2-Oxobutanoate <=> (S)-2-Aceto-2-hydroxybutanoate + CO2 (R08648, EC 2.2.1.6). Catalysed by acetolactate synthase I/II/III large subunit: DESACE_01410; acetolactate synthase I/III small subunit: DESACE_01405.
Step 7: (S)-2-Aceto-2-hydroxybutanoate <=> (R)-3-Hydroxy-3-methyl-2-oxopentanoate (R05069, EC 1.1.1.86). Catalysed by ketol-acid reductoisomerase: DESACE_01400.
Step 8: (R)-3-Hydroxy-3-methyl-2-oxopentanoate <=> (R)-2,3-Dihydroxy-3-methylpentanoate. (R)-2,3-Dihydroxy-3-methylpentanoate + NADP+ <=> (R)-3-Hydroxy-3-methyl-2-oxopentanoate + NADPH + H+ (R05068, EC 1.1.1.86). Catalysed by ketol-acid reductoisomerase: DESACE_01400.
Step 9: (R)-2,3-Dihydroxy-3-methylpentanoate <=> (S)-3-Methyl-2-oxopentanoic acid. (R)-2,3-Dihydroxy-3-methylpentanoate <=> (S)-3-Methyl-2-oxopentanoic acid + H2O (R05070, EC 4.2.1.9). Catalysed by dihydroxy-acid dehydratase: DESACE_08830.
Step 10: (S)-3-Methyl-2-oxopentanoic acid <=> L-Isoleucine. L-Isoleucine + 2-Oxoglutarate <=> (S)-3-Methyl-2-oxopentanoic acid + L-Glutamate (R02199, EC 2.6.1.42). Catalysed by branched-chain amino acid aminotransferase: DESACE_04830.

[Reaction sequence 2]
Step 1: L-Aspartate <=> 4-Phospho-L-aspartate. ATP + L-Aspartate <=> ADP + 4-Phospho-L-aspartate (R00480, EC 2.7.2.4). Catalysed by aspartate kinase: DESACE_05860.
Step 2: 4-Phospho-L-aspartate <=> L-Aspartate 4-semialdehyde. L-Aspartate 4-semialdehyde + Orthophosphate + NADP+ <=> 4-Phospho-L-aspartate + NADPH + H+ (R02291, EC 1.2.1.11). Catalysed by aspartate-semialdehyde dehydrogenase: DESACE_08660.
Step 3: L-Aspartate 4-semialdehyde <=> (2S,4S)-4-Hydroxy-2,3,4,5-tetrahydrodipicolinate. L-Aspartate 4-semialdehyde + Pyruvate <=> (2S,4S)-4-Hydroxy-2,3,4,5-tetrahydrodipicolinate + H2O (R10147, EC 4.3.3.7). Catalysed by 4-hydroxy-tetrahydrodipicolinate synthase: DESACE_00120.
Step 4: (2S,4S)-4-Hydroxy-2,3,4,5-tetrahydrodipicolinate <=> 2,3,4,5-Tetrahydrodipicolinate. 2,3,4,5-Tetrahydrodipicolinate + NAD+ + H2O <=> (2S,4S)-4-Hydroxy-2,3,4,5-tetrahydrodipicolinate + NADH + H+ (R04198, EC 1.17.1.8). Catalysed by 4-hydroxy-tetrahydrodipicolinate reductase: DESACE_00125. Alternatively: 2,3,4,5-Tetrahydrodipicolinate + NADP+ + H2O <=> (2S,4S)-4-Hydroxy-2,3,4,5-tetrahydrodipicolinate + NADPH + H+ (R04199, EC 1.17.1.8). Catalysed by 4-hydroxy-tetrahydrodipicolinate reductase: DESACE_00125.
Step 5: 2,3,4,5-Tetrahydrodipicolinate <=> LL-2,6-Diaminoheptanedioate. LL-2,6-Diaminoheptanedioate + 2-Oxoglutarate <=> 2,3,4,5-Tetrahydrodipicolinate + L-Glutamate + H2O (R07613, EC 2.6.1.83). Catalysed by LL-diaminopimelate aminotransferase: DESACE_06110.
Step 6: LL-2,6-Diaminoheptanedioate <=> meso-2,6-Diaminoheptanedioate (R02735, EC 5.1.1.7). Catalysed by diaminopimelate epimerase: DESACE_00115.
Step 7: meso-2,6-Diaminoheptanedioate <=> L-Lysine. meso-2,6-Diaminoheptanedioate <=> L-Lysine + CO2 (R00451, EC 4.1.1.20). Catalysed by diaminopimelate decarboxylase: DESACE_00110.

[Reaction sequence 3]
Step 1: Chorismate <=> Anthranilate. Chorismate + Ammonia <=> Anthranilate + Pyruvate + H2O (R00985, EC 4.1.3.27). Catalysed by anthranilate synthase component I: DESACE_08115; anthranilate synthase component II: DESACE_08110. Alternatively: Chorismate + L-Glutamine <=> Anthranilate + Pyruvate + L-Glutamate (R00986, EC 4.1.3.27). Catalysed by anthranilate synthase component I: DESACE_08115; anthranilate synthase component II: DESACE_08110.
Step 2: Anthranilate <=> N-(5-Phospho-D-ribosyl)anthranilate. N-(5-Phospho-D-ribosyl)anthranilate + Diphosphate <=> Anthranilate + 5-Phospho-alpha-D-ribose 1-diphosphate (R01073, EC 2.4.2.18). Catalysed by anthranilate phosphoribosyltransferase: DESACE_08105.
Step 3: N-(5-Phospho-D-ribosyl)anthranilate <=> 1-(2-Carboxyphenylamino)-1-deoxy-D-ribulose 5-phosphate (R03509, EC 5.3.1.24). Catalysed by phosphoribosylanthranilate isomerase: DESACE_08095.
Step 4: 1-(2-Carboxyphenylamino)-1-deoxy-D-ribulose 5-phosphate <=> Indoleglycerol phosphate. 1-(2-Carboxyphenylamino)-1-deoxy-D-ribulose 5-phosphate <=> Indoleglycerol phosphate + CO2 + H2O (R03508, EC 4.1.1.48). Catalysed by indole-3-glycerol phosphate synthase: DESACE_03250, DESACE_08100.
Step 5: Indoleglycerol phosphate <=> L-Tryptophan. L-Serine + Indoleglycerol phosphate <=> L-Tryptophan + D-Glyceraldehyde 3-phosphate + H2O (R02722, EC 4.2.1.20). Catalysed by tryptophan synthase alpha chain: DESACE_08085; tryptophan synthase beta chain: DESACE_08090; tryptophan synthase beta chain: DESACE_02280.

[Reaction sequence 4]
Step 1: L-Valine <=> 3-Methyl-2-oxobutanoic acid. Reaction R01214 (DESACE_04830), as in step 5 of reaction sequence 1.
Step 2: 3-Methyl-2-oxobutanoic acid <=> 2-Dehydropantoate. 5,10-Methylenetetrahydrofolate + 3-Methyl-2-oxobutanoic acid + H2O <=> Tetrahydrofolate + 2-Dehydropantoate (R01226, EC 2.1.2.11). Catalysed by 3-methyl-2-oxobutanoate hydroxymethyltransferase: DESACE_06095.
Step 3: 2-Dehydropantoate <=> (R)-Pantoate. (R)-Pantoate + NADP+ <=> 2-Dehydropantoate + NADPH + H+ (R02472, EC 1.1.1.169). Catalysed by 2-dehydropantoate 2-reductase: DESACE_02630.
Step 4: New starting compound: L-Aspartate <=> beta-Alanine. L-Aspartate <=> beta-Alanine + CO2 (R00489, EC 4.1.1.11). Catalysed by aspartate 1-decarboxylase: DESACE_06085.
Step 5: (R)-Pantoate + beta-Alanine <=> Pantothenate. ATP + (R)-Pantoate + beta-Alanine <=> AMP + Diphosphate + Pantothenate (R02473, EC 6.3.2.1). Catalysed by pantoate--beta-alanine ligase: DESACE_06090.

[Reaction sequence 5]
Step 1: 3-Methyl-2-oxobutanoic acid + Acetyl-CoA <=> alpha-Isopropylmalate. alpha-Isopropylmalate + CoA <=> Acetyl-CoA + 3-Methyl-2-oxobutanoic acid + H2O (R01213, EC 2.3.3.13). Catalysed by 2-isopropylmalate synthase: DESACE_01385, DESACE_05855, DESACE_06865.
Step 2: alpha-Isopropylmalate <=> (2R,3S)-3-Isopropylmalate. alpha-Isopropylmalate <=> 2-Isopropylmaleate + H2O (R03968, EC 4.2.1.33). Catalysed by 3-isopropylmalate/(R)-2-methylmalate dehydratase large subunit: DESACE_04875; 3-isopropylmalate/(R)-2-methylmalate dehydratase small subunit: leuD (DESACE_04870). Then: (2R,3S)-3-Isopropylmalate <=> 2-Isopropylmaleate + H2O (R04001, EC 4.2.1.33). Catalysed by 3-isopropylmalate/(R)-2-methylmalate dehydratase large subunit: DESACE_04875; 3-isopropylmalate/(R)-2-methylmalate dehydratase small subunit: leuD.
Step 3: (2R,3S)-3-Isopropylmalate => 4-Methyl-2-oxopentanoate. (2R,3S)-3-Isopropylmalate + NAD+ <=> (2S)-2-Isopropyl-3-oxosuccinate + NADH + H+ (R04426, EC 1.1.1.85). Catalysed by 3-isopropylmalate dehydrogenase: DESACE_04865. Then: 4-Methyl-2-oxopentanoate + CO2 <=> (2S)-2-Isopropyl-3-oxosuccinate (R01652). Non-enzymatic.

[Reaction sequence 6]
Step 1: D-Glucose 1-phosphate <=> dTDP-glucose. dTTP + D-Glucose 1-phosphate <=> Diphosphate + dTDP-glucose (R02328, EC 2.7.7.24). Catalysed by glucose-1-phosphate thymidylyltransferase: DESACE_01725.
Step 2: dTDP-glucose <=> dTDP-4-oxo-6-deoxy-D-glucose. dTDP-glucose <=> dTDP-4-oxo-6-deoxy-D-glucose + H2O (R06513, EC 4.2.1.46). Catalysed by dTDP-glucose 4,6-dehydratase: DESACE_01730.
Step 3: dTDP-4-oxo-6-deoxy-D-glucose <=> dTDP-4-dehydro-beta-L-rhamnose (R06514, EC 5.1.3.13). Catalysed by dTDP-4-dehydrorhamnose 3,5-epimerase: DESACE_05560.
Step 4: dTDP-4-dehydro-beta-L-rhamnose <=> dTDP-L-rhamnose. dTDP-L-rhamnose + NADP+ <=> dTDP-4-dehydro-beta-L-rhamnose + NADPH + H+ (R02777, EC 1.1.1.133). Catalysed by dTDP-4-dehydrorhamnose reductase: DESACE_05555.

[Reaction sequence 7]
Step 1: L-Serine <=> O-Acetyl-L-serine. L-Serine + Acetyl-CoA <=> O-Acetyl-L-serine + CoA (R00586, EC 2.3.1.30). Catalysed by serine O-acetyltransferase: DESACE_04880.
Step 2: O-Acetyl-L-serine + Hydrogen sulfide <=> L-Cysteine. O-Acetyl-L-serine + Hydrogen sulfide <=> L-Cysteine + Acetate (R00897, EC 2.5.1.47). Catalysed by cysteine synthase: DESACE_07340.

[Reaction sequence 8 (genes listed for only part of it)]
Step 1: 5-Phospho-alpha-D-ribose 1-diphosphate <=> 1-(5-Phospho-D-ribosyl)-ATP. 1-(5-Phospho-D-ribosyl)-ATP + Diphosphate <=> ATP + 5-Phospho-alpha-D-ribose 1-diphosphate (R01071, EC 2.4.2.17). Catalysed by ATP phosphoribosyltransferase: DESACE_00415; ATP phosphoribosyltransferase regulatory subunit: DESACE_08005.
Step 2: 1-(5-Phospho-D-ribosyl)-ATP <=> Phosphoribosyl-AMP. 1-(5-Phospho-D-ribosyl)-ATP + H2O <=> Phosphoribosyl-AMP + Diphosphate (R04035, EC 3.6.1.31). Catalysed by phosphoribosyl-AMP cyclohydrolase / phosphoribosyl-ATP pyrophosphohydrolase: DESACE_07345.
Step 3: Phosphoribosyl-AMP <=> 5-(5-Phospho-D-ribosylaminoformimino)-1-(5-phosphoribosyl)-imidazole-4-carboxamide. Phosphoribosyl-AMP + H2O <=> 5-(5-Phospho-D-ribosylaminoformimino)-1-(5-phosphoribosyl)-imidazole-4-carboxamide (R04037, EC 3.5.4.19). Catalysed by phosphoribosyl-AMP cyclohydrolase / phosphoribosyl-ATP pyrophosphohydrolase: DESACE_07345.
Step 4: 5-(5-Phospho-D-ribosylaminoformimino)-1-(5-phosphoribosyl)-imidazole-4-carboxamide <=> N-(5'-Phospho-D-1'-ribulosylformimino)-5-amino-1-(5''-phospho-D-ribosyl)-4-imidazolecarboxamide (R04640, EC 5.3.1.16). Catalysed by phosphoribosylformimino-5-aminoimidazole carboxamide ribotide isomerase: DESACE_02970.
Step 5: N-(5'-Phospho-D-1'-ribulosylformimino)-5-amino-1-(5''-phospho-D-ribosyl)-4-imidazolecarboxamide <=> D-erythro-1-(Imidazol-4-yl)glycerol 3-phosphate. N-(5'-Phospho-D-1'-ribulosylformimino)-5-amino-1-(5''-phospho-D-ribosyl)-4-imidazolecarboxamide + L-Glutamine <=> D-erythro-1-(Imidazol-4-yl)glycerol 3-phosphate + 1-(5'-Phosphoribosyl)-5-amino-4-imidazolecarboxamide + L-Glutamate (R04558, EC 4.3.2.10). Catalysed by imidazole glycerol-phosphate synthase subunit HisF: DESACE_02960; imidazole glycerol-phosphate synthase subunit HisH: hisH (DESACE_02975).
Step 6: D-erythro-1-(Imidazol-4-yl)glycerol 3-phosphate <=> 3-(Imidazol-4-yl)-2-oxopropyl phosphate. D-erythro-1-(Imidazol-4-yl)glycerol 3-phosphate <=> 3-(Imidazol-4-yl)-2-oxopropyl phosphate + H2O (R03457, EC 4.2.1.19). Catalysed by imidazoleglycerol-phosphate dehydratase: hisB (DESACE_08630).
Step 7: 3-(Imidazol-4-yl)-2-oxopropyl phosphate <=> L-Histidinol phosphate. L-Histidinol phosphate + 2-Oxoglutarate <=> 3-(Imidazol-4-yl)-2-oxopropyl phosphate + L-Glutamate (R03243, EC 2.6.1.9). Catalysed by histidinol-phosphate aminotransferase: DESACE_02510.
Step 8: L-Histidinol phosphate <=> L-Histidinol. Reaction R03013. No gene is listed for this step.
Step 9: L-Histidinol <=> L-Histidinal. L-Histidinol + NAD+ <=> L-Histidinal + NADH + H+ (R03012, EC 1.1.1.23). Catalysed by histidinol dehydrogenase: DESACE_03570.
Step 10: L-Histidinal <=> L-Histidine. L-Histidinal + H2O + NAD+ <=> L-Histidine + NADH + H+ (R01163, EC 1.1.1.23). Catalysed by histidinol dehydrogenase: DESACE_03570.

[Reaction sequence 9 (genes listed for only part of it)]
Step 1: GTP <=> 2,5-Diamino-6-(5-phospho-D-ribosylamino)pyrimidin-4(3H)-one. GTP + 4 H2O <=> Formate + 2,5-Diamino-6-(5-phospho-D-ribosylamino)pyrimidin-4(3H)-one + 2 Orthophosphate (R00425, EC 3.5.4.25). Catalysed by 3,4-dihydroxy 2-butanone 4-phosphate synthase / GTP cyclohydrolase II: DESACE_08895.
Step 2: 2,5-Diamino-6-(5-phospho-D-ribosylamino)pyrimidin-4(3H)-one <=> 5-Amino-6-(5'-phosphoribosylamino)uracil. 2,5-Diamino-6-(5-phospho-D-ribosylamino)pyrimidin-4(3H)-one + H2O <=> 5-Amino-6-(5'-phosphoribosylamino)uracil + Ammonia (R03459, EC 3.5.4.26). Catalysed by diaminohydroxyphosphoribosylaminopyrimidine deaminase / 5-amino-6-(5-phosphoribosylamino)uracil reductase: DESACE_08905.
Step 3: 5-Amino-6-(5'-phosphoribosylamino)uracil <=> 5-Amino-6-(5'-phospho-D-ribitylamino)uracil. 5-Amino-6-(5'-phospho-D-ribitylamino)uracil + NADP+ <=> 5-Amino-6-(5'-phosphoribosylamino)uracil + NADPH + H+ (R03458, EC 1.1.1.193). Catalysed by diaminohydroxyphosphoribosylaminopyrimidine deaminase / 5-amino-6-(5-phosphoribosylamino)uracil reductase: DESACE_08905.
Step 4: 5-Amino-6-(5'-phospho-D-ribitylamino)uracil <=> 5-Amino-6-(1-D-ribitylamino)uracil. Reaction R07280. No gene is listed for this step.
Step 5: New starting compound: D-Ribulose 5-phosphate <=> L-3,4-Dihydroxybutan-2-one 4-phosphate. D-Ribulose 5-phosphate <=> L-3,4-Dihydroxybutan-2-one 4-phosphate + Formate (R07281, EC 4.1.99.12). Catalysed by 3,4-dihydroxy 2-butanone 4-phosphate synthase / GTP cyclohydrolase II: DESACE_08895.
Step 6: 5-Amino-6-(1-D-ribitylamino)uracil + L-3,4-Dihydroxybutan-2-one 4-phosphate <=> 6,7-Dimethyl-8-(D-ribityl)lumazine. 5-Amino-6-(1-D-ribitylamino)uracil + L-3,4-Dihydroxybutan-2-one 4-phosphate <=> 6,7-Dimethyl-8-(D-ribityl)lumazine + 2 H2O + Orthophosphate (R04457, EC 2.5.1.78). Catalysed by 6,7-dimethyl-8-ribityllumazine synthase: ribH (DESACE_08890).
Step 7: 6,7-Dimethyl-8-(D-ribityl)lumazine <=> Riboflavin. 2 6,7-Dimethyl-8-(D-ribityl)lumazine <=> Riboflavin + 5-Amino-6-(1-D-ribitylamino)uracil (R00066, EC 2.5.1.9). Catalysed by riboflavin synthase: DESACE_08900.
Step 8: Riboflavin <=> FMN. ATP + Riboflavin <=> ADP + FMN (R00549, EC 2.7.1.26). Catalysed by riboflavin kinase / FMN adenylyltransferase: DESACE_05195.
Step 9: FMN <=> FAD. ATP + FMN <=> Diphosphate + FAD (R00161, EC 2.7.7.2). Catalysed by riboflavin kinase / FMN adenylyltransferase: DESACE_05195.

[Reaction sequence 10 (genes listed for only part of it)]
Step 1: L-Glutamate <=> L-Glutamyl-tRNA(Glu). tRNA(Glu) + L-Glutamate + ATP <=> L-Glutamyl-tRNA(Glu) + Diphosphate + AMP (R05578, EC 6.1.1.17). Catalysed by glutamyl-tRNA synthetase: gltX (DESACE_04185).
Step 2: L-Glutamyl-tRNA(Glu) <=> (S)-4-Amino-5-oxopentanoate. L-Glutamyl-tRNA(Glu) + NADPH + H+ <=> (S)-4-Amino-5-oxopentanoate + tRNA(Glu) + NADP+ (R04109, EC 1.2.1.70). Catalysed by glutamyl-tRNA reductase: DESACE_00040.
Step 3: (S)-4-Amino-5-oxopentanoate <=> 5-Aminolevulinate. 5-Aminolevulinate <=> (S)-4-Amino-5-oxopentanoate (R02272, EC 5.4.3.8). Catalysed by glutamate-1-semialdehyde 2,1-aminomutase: DESACE_05935.
Step 4: 5-Aminolevulinate <=> Porphobilinogen. 2 5-Aminolevulinate <=> Porphobilinogen + 2 H2O (R00036, EC 4.2.1.24). Catalysed by porphobilinogen synthase: DESACE_03550.
Step 5: Porphobilinogen <=> Hydroxymethylbilane. 4 Porphobilinogen + H2O <=> Hydroxymethylbilane + 4 Ammonia (R00084, EC 2.5.1.61). Catalysed by hydroxymethylbilane synthase: DESACE_00045.
Step 6: Hydroxymethylbilane <=> Uroporphyrinogen III. Reaction R03165. No gene is listed for this step.
Step 7: Uroporphyrinogen III <=> Coproporphyrinogen III. Uroporphyrinogen III <=> Coproporphyrinogen III + 4 CO2 (R03197, EC 4.1.1.37). Catalysed by uroporphyrinogen decarboxylase: hemE (DESACE_07090).
Step 8: Coproporphyrinogen III <=> Protoporphyrinogen IX. Reaction R03220 or R06895. No gene is listed for this step.
Step 9: Protoporphyrinogen IX <=> Protoporphyrin. Protoporphyrinogen IX + 3 Oxygen <=> Protoporphyrin + 3 Hydrogen peroxide (R03222, EC 1.3.3.4). Catalysed by protoporphyrinogen/coproporphyrinogen III oxidase: DESACE_07100.
Step 10: Protoporphyrin <=> Heme. Protoporphyrin + Fe2+ <=> Heme + 2 H+ (R00310, EC 4.98.1.1). Catalysed by protoporphyrin/coproporphyrin ferrochelatase: DESACE_07095.

[Reaction sequence 11 (genes listed for only part of it)]
Step 1: D-Glyceraldehyde 3-phosphate + Pyruvate <=> 1-Deoxy-D-xylulose 5-phosphate. Pyruvate + D-Glyceraldehyde 3-phosphate <=> 1-Deoxy-D-xylulose 5-phosphate + CO2 (R05636, EC 2.2.1.7). Catalysed by 1-deoxy-D-xylulose-5-phosphate synthase: DESACE_03180.
Step 2: 1-Deoxy-D-xylulose 5-phosphate <=> 2-C-Methyl-D-erythritol 4-phosphate. 2-C-Methyl-D-erythritol 4-phosphate + NADP+ <=> 1-Deoxy-D-xylulose 5-phosphate + NADPH + H+ (R05688, EC 1.1.1.267). Catalysed by 1-deoxy-D-xylulose-5-phosphate reductoisomerase: DESACE_05310.
Step 3: 2-C-Methyl-D-erythritol 4-phosphate <=> 4-(Cytidine 5'-diphospho)-2-C-methyl-D-erythritol. 2-C-Methyl-D-erythritol 4-phosphate + CTP <=> 4-(Cytidine 5'-diphospho)-2-C-methyl-D-erythritol + Diphosphate (R05633, EC 2.7.7.60). Catalysed by 2-C-methyl-D-erythritol 4-phosphate cytidylyltransferase: DESACE_07725.
Step 4: 4-(Cytidine 5'-diphospho)-2-C-methyl-D-erythritol <=> 2-Phospho-4-(cytidine 5'-diphospho)-2-C-methyl-D-erythritol. 4-(Cytidine 5'-diphospho)-2-C-methyl-D-erythritol + ATP <=> 2-Phospho-4-(cytidine 5'-diphospho)-2-C-methyl-D-erythritol + ADP (R05634, EC 2.7.1.148). Catalysed by 4-diphosphocytidyl-2-C-methyl-D-erythritol kinase: DESACE_00165.
Step 5: 2-Phospho-4-(cytidine 5'-diphospho)-2-C-methyl-D-erythritol <=> 2-C-Methyl-D-erythritol 2,4-cyclodiphosphate. 2-Phospho-4-(cytidine 5'-diphospho)-2-C-methyl-D-erythritol <=> 2-C-Methyl-D-erythritol 2,4-cyclodiphosphate + CMP (R05637, EC 4.6.1.12). Catalysed by 2-C-methyl-D-erythritol 2,4-cyclodiphosphate synthase: DESACE_08555.
Step 6: 2-C-Methyl-D-erythritol 2,4-cyclodiphosphate <=> 1-Hydroxy-2-methyl-2-butenyl 4-diphosphate. 2-C-Methyl-D-erythritol 2,4-cyclodiphosphate + 2 Reduced ferredoxin <=> 1-Hydroxy-2-methyl-2-butenyl 4-diphosphate + H2O + 2 Oxidized ferredoxin (R08689, EC 1.17.7.1). Catalysed by (E)-4-hydroxy-3-methylbut-2-enyl-diphosphate synthase: DESACE_05300. Alternatively: 1-Hydroxy-2-methyl-2-butenyl 4-diphosphate + H2O + Oxidized flavodoxin <=> 2-C-Methyl-D-erythritol 2,4-cyclodiphosphate + Reduced flavodoxin (R10859, EC 1.17.7.3). Catalysed by (E)-4-hydroxy-3-methylbut-2-enyl-diphosphate synthase: DESACE_05300.
Step 7: 1-Hydroxy-2-methyl-2-butenyl 4-diphosphate <=> Isopentenyl diphosphate. 1-Hydroxy-2-methyl-2-butenyl 4-diphosphate + 2 Reduced ferredoxin + 2 H+ <=> Isopentenyl diphosphate + 2 Oxidized ferredoxin + H2O (R05884, EC 1.17.7.4). Catalysed by 4-hydroxy-3-methylbut-2-en-1-yl diphosphate reductase: DESACE_05000.
Step 8: Isopentenyl diphosphate <=> Dimethylallyl diphosphate. Reaction R01123. No gene is listed for this step.

[Reaction sequence 12 (genes listed for only part of it)]
Step 1: Phosphoenolpyruvate + D-Erythrose 4-phosphate <=> 2-Dehydro-3-deoxy-D-arabino-heptonate 7-phosphate. Phosphoenolpyruvate + D-Erythrose 4-phosphate + H2O <=> 2-Dehydro-3-deoxy-D-arabino-heptonate 7-phosphate + Orthophosphate (R01826, EC 2.5.1.54). Catalysed by 3-deoxy-7-phosphoheptulonate synthase: DESACE_06435.
Step 2: 2-Dehydro-3-deoxy-D-arabino-heptonate 7-phosphate <=> 3-Dehydroquinate. 2-Dehydro-3-deoxy-D-arabino-heptonate 7-phosphate <=> 3-Dehydroquinate + Orthophosphate (R03083, EC 4.2.3.4). Catalysed by 3-dehydroquinate synthase: DESACE_00405.
Step 3: 3-Dehydroquinate <=> 3-Dehydroshikimate. 3-Dehydroquinate <=> 3-Dehydroshikimate + H2O (R03084, EC 4.2.1.10). Catalysed by 3-dehydroquinate dehydratase II: DESACE_07990.
Step 4: 3-Dehydroshikimate <=> Shikimate. Reaction R02413. No gene is listed for this step.
Step 5: Shikimate <=> Shikimate 3-phosphate. ATP + Shikimate <=> ADP + Shikimate 3-phosphate (R02412, EC 2.7.1.71). Catalysed by shikimate kinase: DESACE_07820.
Step 6: Shikimate 3-phosphate <=> 5-O-(1-Carboxyvinyl)-3-phosphoshikimate. Phosphoenolpyruvate + Shikimate 3-phosphate <=> Orthophosphate + 5-O-(1-Carboxyvinyl)-3-phosphoshikimate (R03460, EC 2.5.1.19). Catalysed by 3-phosphoshikimate 1-carboxyvinyltransferase: DESACE_01585.
Step 7: 5-O-(1-Carboxyvinyl)-3-phosphoshikimate <=> Chorismate. 5-O-(1-Carboxyvinyl)-3-phosphoshikimate <=> Chorismate + Orthophosphate (R01714, EC 4.2.3.5). Catalysed by chorismate synthase: DESACE_07815.

[Reaction sequence 13 (genes listed for only part of it)]
Step 1: L-Aspartate <=> 4-Phospho-L-aspartate. Reaction R00480 (DESACE_05860), as in step 1 of reaction sequence 2.
Step 2: 4-Phospho-L-aspartate <=> L-Aspartate 4-semialdehyde. Reaction R02291 (DESACE_08660), as in step 2 of reaction sequence 2.
Step 3: L-Aspartate 4-semialdehyde <=> L-Homoserine. L-Homoserine + NAD+ <=> L-Aspartate 4-semialdehyde + NADH + H+ (R01773, EC 1.1.1.3). Catalysed by homoserine dehydrogenase: DESACE_00535. Alternatively: L-Homoserine + NADP+ <=> L-Aspartate 4-semialdehyde + NADPH + H+ (R01775, EC 1.1.1.3). Catalysed by homoserine dehydrogenase: DESACE_00535.
Step 4: L-Homoserine <=> O-Phospho-L-homoserine. Reaction R01771. No gene is listed for this step.
Step 5: O-Phospho-L-homoserine <=> L-Threonine. O-Phospho-L-homoserine + H2O <=> L-Threonine + Orthophosphate (R01466, EC 4.2.3.1). Catalysed by threonine synthase: DESACE_02065.

[Reaction sequence 14 (genes listed for only part of it)]
Step 1: Ammonia <=> L-Glutamine. ATP + L-Glutamate + Ammonia <=> ADP + Orthophosphate + L-Glutamine (R00253, EC 6.3.1.2). Catalysed by glutamine synthetase: DESACE_02660.
Step 2: L-Glutamine <=> Carbamoyl phosphate. 2 ATP + L-Glutamine + HCO3- + H2O <=> 2 ADP + Orthophosphate + L-Glutamate + Carbamoyl phosphate (R00575, EC 6.3.5.5). Catalysed by carbamoyl-phosphate synthase large subunit: carB (DESACE_04490); carbamoyl-phosphate synthase small subunit: DESACE_03200.
Step 3: Carbamoyl phosphate <=> L-Citrulline. Carbamoyl phosphate + L-Ornithine <=> Orthophosphate + L-Citrulline (R01398, EC 2.1.3.3). Catalysed by ornithine carbamoyltransferase: DESACE_03970.
Step 4: L-Citrulline <=> N-(L-Arginino)succinate. ATP + L-Citrulline + L-Aspartate <=> AMP + Diphosphate + N-(L-Arginino)succinate (R01954, EC 6.3.4.5). Catalysed by argininosuccinate synthase: DESACE_03975.
Step 5: N-(L-Arginino)succinate <=> L-Arginine. N-(L-Arginino)succinate <=> Fumarate + L-Arginine (R01086, EC 4.3.2.1). Catalysed by argininosuccinate lyase: DESACE_00540.
Step 6: L-Arginine <=> CO2 + Ammonia. Reaction R13308. No gene is listed for this step.

[Reaction sequence 15 (genes listed for only part of it)]
Step 1: Acetyl-CoA + Oxaloacetate <=> Citrate. Citrate + CoA <=> Acetyl-CoA + H2O + Oxaloacetate (R00351, EC 2.3.3.1). Catalysed by citrate synthase: DESACE_06860, DESACE_08345, DESACE_09325.
Step 2: Citrate <=> cis-Aconitate. Citrate <=> cis-Aconitate + H2O (R01325, EC 4.2.1.3). Catalysed by aconitate hydratase: DESACE_00450, DESACE_03335.
Step 3: cis-Aconitate <=> Isocitrate. Isocitrate <=> cis-Aconitate + H2O (R01900, EC 4.2.1.3). Catalysed by aconitate hydratase: DESACE_00450, DESACE_03335.
Step 4: Isocitrate <=> Glyoxylate. Reaction R00479. No gene is listed for this step.
Step 5: Acetyl-CoA + Glyoxylate => (S)-Malate. Reaction R00472 or R00473 then R10612. No gene is listed for this step.
Step 6: (S)-Malate <=> Oxaloacetate. (S)-Malate + NAD+ <=> Oxaloacetate + NADH + H+ (R00342, EC 1.1.1.37). Catalysed by malate dehydrogenase: DESACE_02010, DESACE_09220.

[Reaction sequence 16]
Step 1: Dimethylallyl diphosphate + Isopentenyl diphosphate <=> Geranyl diphosphate. Dimethylallyl diphosphate + Isopentenyl diphosphate <=> Diphosphate + Geranyl diphosphate (R01658, EC 2.5.1.1). Catalysed by geranylgeranyl diphosphate synthase, type II: DESACE_08635.
Step 2: Geranyl diphosphate + Isopentenyl diphosphate <=> trans,trans-Farnesyl diphosphate. Geranyl diphosphate + Isopentenyl diphosphate <=> Diphosphate + trans,trans-Farnesyl diphosphate (R02003, EC 2.5.1.10). Catalysed by geranylgeranyl diphosphate synthase, type II: DESACE_08635.
Step 3: trans,trans-Farnesyl diphosphate + Isopentenyl diphosphate <=> Geranylgeranyl diphosphate. trans,trans-Farnesyl diphosphate + Isopentenyl diphosphate <=> Diphosphate + Geranylgeranyl diphosphate (R02061, EC 2.5.1.29). Catalysed by geranylgeranyl diphosphate synthase, type II: DESACE_08635.

[Further reactions]
  3-Oxo-OPC8-CoA <=> OPC6-CoA. OPC6-CoA + Acetyl-CoA <=> CoA + 3-Oxo-OPC8-CoA (R07891, EC 2.3.1.16). Catalysed by acetyl-CoA acyltransferase: DESACE_04300.
  3-Oxo-OPC6-CoA <=> OPC4-CoA. OPC4-CoA + Acetyl-CoA <=> CoA + 3-Oxo-OPC6-CoA (R07895, EC 2.3.1.16). Catalysed by acetyl-CoA acyltransferase: DESACE_04300.
  3-Oxo-OPC4-CoA <=> (+)-7-Isojasmonic acid CoA. (+)-7-Isojasmonic acid CoA + Acetyl-CoA <=> CoA + 3-Oxo-OPC4-CoA (R07899, EC 2.3.1.16). Catalysed by acetyl-CoA acyltransferase: DESACE_04300.
  Acetyl-CoA <=> Acetoacetyl-CoA. 2 Acetyl-CoA <=> CoA + Acetoacetyl-CoA (R00238, EC 2.3.1.16, 2.3.1.9). Catalysed by acetyl-CoA C-acetyltransferase: DESACE_02745, DESACE_06840; acetyl-CoA acyltransferase: DESACE_04300.
  Acetoacetyl-CoA + Acetyl-CoA <=> (S)-3-Hydroxy-3-methylglutaryl-CoA. (S)-3-Hydroxy-3-methylglutaryl-CoA + CoA <=> Acetyl-CoA + H2O + Acetoacetyl-CoA (R01978, EC 2.3.3.10). Catalysed by hydroxymethylglutaryl-CoA synthase: DESACE_06845.
  trans-Anhydromevalonate 5-phosphate <=> Isopentenyl phosphate. trans-Anhydromevalonate 5-phosphate <=> Isopentenyl phosphate + CO2 (R12895, EC 4.1.1.126). Catalysed by flavin prenyltransferase: DESACE_04540.
  2-Phosphoglycolate <=> Glycolate. 2-Phosphoglycolate + H2O <=> Glycolate + Orthophosphate (R01334, EC 3.1.3.18). Catalysed by phosphoglycolate phosphatase: DESACE_05490.
  Glycolate + Oxygen <=> Glyoxylate + Hydrogen peroxide (R00475, EC 1.1.3.15). Catalysed by glycolate dehydrogenase FAD-linked subunit: DESACE_02070, DESACE_08465; glycolate dehydrogenase iron-sulfur subunit: DESACE_02075, DESACE_08460.
  Glycine <=> L-Serine. 5,10-Methylenetetrahydrofolate + Glycine + H2O <=> Tetrahydrofolate + L-Serine (R00945, EC 2.1.2.1). Catalysed by glycine hydroxymethyltransferase: glyA (DESACE_02930).
  Hydroxypyruvate <=> D-Glycerate. D-Glycerate + NAD+ <=> Hydroxypyruvate + NADH + H+ (R01388, EC 1.1.1.26). Catalysed by glyoxylate reductase: DESACE_09245.
  Hydroxypyruvate <=> D-Glycerate. D-Glycerate + NADP+ <=> Hydroxypyruvate + NADPH + H+ (R01392, EC 1.1.1.79). Catalysed by glyoxylate/succinic semialdehyde reductase: DESACE_03730.
  Demethylmenaquinol <=> Menaquinol. Demethylmenaquinol + S-Adenosyl-L-methionine <=> Menaquinol + S-Adenosyl-L-homocysteine (R09736, EC 2.1.1.163). Catalysed by demethylmenaquinone methyltransferase / 2-methoxy-6-polyprenyl-1,4-benzoquinol methylase: DESACE_03400.
  4-Hydroxybenzoate + all-trans-Polyprenyl diphosphate <=> 4-Hydroxy-3-polyprenylbenzoate. all-trans-Polyprenyl diphosphate + 4-Hydroxybenzoate <=> 4-Hydroxy-3-polyprenylbenzoate + Diphosphate (R05000, EC 2.5.1.39). Catalysed by 4-hydroxybenzoate polyprenyltransferase: DESACE_05280.
  4-Hydroxy-3-polyprenylbenzoate <=> 2-Polyprenylphenol. 2-Polyprenylphenol + CO2 <=> 4-Hydroxy-3-polyprenylbenzoate (R04985, EC 4.1.1.98). Catalysed by 4-hydroxy-3-polyprenylbenzoate decarboxylase: DESACE_05200; flavin prenyltransferase: DESACE_04540.
  2-Methoxy-6-all-trans-polyprenyl-1,4-benzoquinol <=> 5-Methoxy-2-methyl-3-(all-trans-polyprenyl)benzene-1,4-diol. S-Adenosyl-L-methionine + 2-Methoxy-6-all-trans-polyprenyl-1,4-benzoquinol <=> S-Adenosyl-L-homocysteine + 5-Methoxy-2-methyl-3-(all-trans-polyprenyl)benzene-1,4-diol (R09737, EC 2.1.1.201). Catalysed by demethylmenaquinone methyltransferase / 2-methoxy-6-polyprenyl-1,4-benzoquinol methylase: DESACE_03400.
  D-Mannose 6-phosphate <=> D-Mannose 1-phosphate (R01818, EC 5.4.2.8). Catalysed by phosphomannomutase / phosphoglucomutase: DESACE_08805; mannose-1-phosphate guanylyltransferase / phosphomannomutase: DESACE_05345.
  D-Mannose 1-phosphate <=> GDP-mannose. GTP + D-Mannose 1-phosphate <=> Diphosphate + GDP-mannose (R00885, EC 2.7.7.13). Catalysed by mannose-1-phosphate guanylyltransferase: DESACE_05125; mannose-1-phosphate guanylyltransferase / phosphomannomutase: DESACE_05345.
  Precorrin 2 <=> Sirohydrochlorin. Precorrin 2 + NAD+ <=> Sirohydrochlorin + NADH + H+ (R03947, EC 1.3.1.76). Catalysed by precorrin-2 dehydrogenase: DESACE_07165.
  Anthraniloyl-CoA <=> 2-Methylquinolin-4-ol. Anthraniloyl-CoA + 2 Malonyl-CoA <=> 2-Methylquinolin-4-ol + 3 CO2 + 3 CoA (R12049, EC 2.3.1.-). Catalysed by acyl carrier protein: acpP (DESACE_05500).
  Indoleglycerol phosphate <=> Indole. Indoleglycerol phosphate <=> Indole + D-Glyceraldehyde 3-phosphate (R02340, EC 4.2.1.20). Catalysed by tryptophan synthase alpha chain: DESACE_08085; tryptophan synthase beta chain: DESACE_08090; tryptophan synthase beta chain: DESACE_02280.
  L-Methionine <=> S-Adenosyl-L-methionine. Orthophosphate + Diphosphate + S-Adenosyl-L-methionine <=> ATP + L-Methionine + H2O (R00177, EC 2.5.1.6). Catalysed by S-adenosylmethionine synthetase: DESACE_09605.
  ADP-glucose <=> Amylose. ADP-glucose + Amylose <=> ADP + Amylose (R02421, EC 2.4.1.21). Catalysed by starch synthase: DESACE_07945.

Name of this pathway: Biosynthesis of secondary metabolites - Desulfurella acetivorans
KEGG pathway dav01110
Class: Pathway map
